Tyrosine metabolism in Waddlia chondrophila (strain ATCC VR-1470 / WSU 86-1044)
Subsystem of Path2Models BMID000000141945, a genome-scale metabolic model of Waddlia chondrophila (strain ATCC VR-1470 / WSU 86-1044). It holds 6 reactions and 4 genes.
The model assigns no subsystems; reactions are grouped by the KEGG pathway of their KEGG reaction, so a group may be only a fragment of its pathway. Arrows are two-way because the pipeline did not curate directions.

1. Succinate-semialdehyde:NAD+ oxidoreductase (MNXR4909_i), EC 1.2.1.16, 1.2.1.24
   2 H(+) + NADH(2-) + succinate(2-) <-> 4-oxobutanoate + H2O + NAD(+)  (intracellular)
   Genes: wcw_1841
   KEGG R00713

2. Succinate-semialdehyde:NADP+ oxidoreductase (MNXR4910_i), EC 1.2.1.16, 1.2.1.79
   2 H(+) + succinate(2-) + NADPH <-> 4-oxobutanoate + H2O + NADP(+)  (intracellular)
   Genes: wcw_1841 or MetaCyc_GHGA_1841_MONOMER
   KEGG R00714

3. L-tyrosine:2-oxoglutarate aminotransferase (MNXR32524_i), EC 2.6.1.1, 2.6.1.5, 2.6.1.57, 2.6.1.9
   2-oxoglutarate + L-tyrosine zwitterion <-> 3-(4-hydroxyphenyl)pyruvate + L-glutamate  (intracellular)
   Genes: wcw_0078
   KEGG R00734

4. L-Tyrosine:oxygen oxidoreductase (deaminating) (MNXR14134_i), EC 1.4.3.2
   H(+) + H2O + dioxygen + L-tyrosine zwitterion <-> H(+) + NH4(+) + 3-(4-hydroxyphenyl)pyruvate + hydrogen peroxide  (intracellular)
   Genes: wcw_0078
   KEGG R00729

5. L-tyrosine:pyruvate aminotransferase (MNXR18726_i), EC 2.6.1.58
   pyruvate + L-tyrosine zwitterion <-> 3-(4-hydroxyphenyl)pyruvate + L-alanine zwitterion  (intracellular)
   Genes: wcw_0078
   KEGG R09254

6. R03943 (MNXR41372_i), EC 2.1.1.-
   H(+) + S-adenosyl-L-homocysteine + Hordenine <-> S-adenosyl-L-methionine + N-methyltyraminium  (intracellular)
   Genes: wcw_0204
   KEGG R03943